One subsystem of Lu2021-Genome scale metabolic models for yeast species of clade Pichiaceae (rpazuki/Organisms-Of-Interest), a genome-scale metabolic model of an organism or community that the file does not name: 562 reactions and 32 genes (part 2 of 5).

122. acyl dhap reductase (16:1), lipid particle, EC 1.1.1.101
   H+ + acylglycerone phosphate (16:1) + NADPH => 1-acyl-sn-glycerol 3-phosphate (16:1) + NADP(+)  (lipid particle)
   Genes: YIL124W [Komagataella_pastoris@Seq_2148]
   Evidence: PMID 22345606

123. dihydroxyacetone phosphate acyltransferase (18:0), lipid particle, EC 2.3.1.15, 2.3.1.42
   dihydroxyacetone phosphate + stearoyl-CoA => coenzyme A + acylglycerone phosphate (18:0)  (lipid particle)
   Genes: YBL011W [Komagataella_pastoris@Seq_2817] or YBL011W [Komagataella_pastoris@Seq_3260]
   Evidence: PMID 22345606

124. acyl dhap reductase (18:0), lipid particle, EC 1.1.1.101
   H+ + acylglycerone phosphate (18:0) + NADPH => 1-acyl-sn-glycerol 3-phosphate (18:0) + NADP(+)  (lipid particle)
   Genes: YIL124W [Komagataella_pastoris@Seq_2148]
   Evidence: PMID 22345606

125. dihydroxyacetone phosphate acyltransferase (18:1), lipid particle, EC 2.3.1.15, 2.3.1.42
   dihydroxyacetone phosphate + oleoyl-CoA => coenzyme A + acylglycerone phosphate (18:1)  (lipid particle)
   Genes: YBL011W [Komagataella_pastoris@Seq_2817] or YBL011W [Komagataella_pastoris@Seq_3260]
   Evidence: PMID 22345606

126. acyl dhap reductase (18:1), lipid particle, EC 1.1.1.101
   H+ + acylglycerone phosphate (18:1) + NADPH => 1-acyl-sn-glycerol 3-phosphate (18:1) + NADP(+)  (lipid particle)
   Genes: YIL124W [Komagataella_pastoris@Seq_2148]
   Evidence: PMID 22345606

127. CDP-diacylglycerol synthase (1-16:0, 2-16:1), mitochondrial membrane, EC 2.7.7.41
   phosphatidate (1-16:0, 2-16:1) + CTP + H+ <=> diphosphate + CDP-diacylglycerol (1-16:0, 2-16:1)  (mitochondrial membrane)
   Genes: YBR029C [Komagataella_pastoris@Seq_791]
   Evidence: PMID 22345606

128. phosphatidylglycerolphosphate synthase (1-16:0, 2-16:1), mitochondrial membrane, EC 2.7.8.5
   CDP-diacylglycerol (1-16:0, 2-16:1) + glycerol 3-phosphate => H+ + CMP + 3-(3-sn-phosphatidyl)-sn-glycerol 1-phosphate (1-16:0, 2-16:1)  (mitochondrial membrane)
   Genes: YCL004W [Komagataella_pastoris@Seq_3069]
   Evidence: PMID 22345606

129. PGP phosphatase (1-16:0, 2-16:1), mitochondrial membrane, EC 3.1.3.27
   3-(3-sn-phosphatidyl)-sn-glycerol 1-phosphate (1-16:0, 2-16:1) + H2O => phosphatidylglycerol (1-16:0, 2-16:1) + phosphate  (mitochondrial membrane)
   Genes: YHR100C [Komagataella_pastoris@Seq_972]
   Evidence: PMID 22345606

130. CL synthase (1-16:0, 2-16:1, 3-16:0, 4-16:1), mitochondrial membrane, EC 2.7.8.41
   CDP-diacylglycerol (1-16:0, 2-16:1) + phosphatidylglycerol (1-16:0, 2-16:1) => H+ + CMP + cardiolipin (1-16:0, 2-16:1, 3-16:0, 4-16:1)  (mitochondrial membrane)
   Genes: YDL142C [Komagataella_pastoris@Seq_4081]
   Evidence: PMID 22345606

131. CL (1-16:0, 2-16:1, 3-16:0, 4-16:1) phospholipase (1-position), mitochondrial membrane, EC 3.5.1.-
   H2O + cardiolipin (1-16:0, 2-16:1, 3-16:0, 4-16:1) => H+ + monolysocardiolipin (2-16:1, 3-16:0, 4-16:1) + palmitate  (mitochondrial membrane)
   Genes: YGR110W [Komagataella_pastoris@Seq_70]
   Evidence: PMID 22345606

132. MLCL (2-16:1, 3-16:0, 4-16:1):PC (1-16:0, 2-16:1) acyltransferase, mitochondrial membrane, EC 2.3.1.23
   monolysocardiolipin (2-16:1, 3-16:0, 4-16:1) + phosphatidylcholine (1-16:0, 2-16:1) <=> cardiolipin (1-16:1, 2-16:1, 3-16:0, 4-16:1) + 1-acylglycerophosphocholine (16:0)  (mitochondrial membrane)
   Genes: YPR140W [Komagataella_pastoris@Seq_879]
   Evidence: PMID 22345606

133. CL (1-16:1, 2-16:1, 3-16:0, 4-16:1) phospholipase (3-position), mitochondrial membrane, EC 3.5.1.-
   H2O + cardiolipin (1-16:1, 2-16:1, 3-16:0, 4-16:1) => H+ + palmitate + monolysocardiolipin (1-16:1, 2-16:1, 4-16:1)  (mitochondrial membrane)
   Genes: YGR110W [Komagataella_pastoris@Seq_70]
   Evidence: PMID 22345606

134. MLCL (1-16:1, 2-16:1, 4-16:1):PC (1-16:0, 2-16:1) acyltransferase, mitochondrial membrane, EC 2.3.1.23
   monolysocardiolipin (1-16:1, 2-16:1, 4-16:1) + phosphatidylcholine (1-16:0, 2-16:1) <=> cardiolipin (1-16:1, 2-16:1, 3-16:1, 4-16:1) + 1-acylglycerophosphocholine (16:0)  (mitochondrial membrane)
   Genes: YPR140W [Komagataella_pastoris@Seq_879]
   Evidence: PMID 22345606

135. MLCL (2-16:1, 3-16:1, 4-16:1):PC (1-16:0, 2-16:1) acyltransferase, mitochondrial membrane, EC 2.3.1.23
   monolysocardiolipin (2-16:1, 3-16:1, 4-16:1) + phosphatidylcholine (1-16:0, 2-16:1) <=> cardiolipin (1-16:1, 2-16:1, 3-16:1, 4-16:1) + 1-acylglycerophosphocholine (16:0)  (mitochondrial membrane)
   Genes: YPR140W [Komagataella_pastoris@Seq_879]
   Evidence: PMID 22345606

136. MLCL (2-16:1, 3-16:1, 4-16:1):PC (1-16:1, 2-16:1) acyltransferase, mitochondrial membrane, EC 2.3.1.23
   monolysocardiolipin (2-16:1, 3-16:1, 4-16:1) + phosphatidylcholine (1-16:1, 2-16:1) <=> cardiolipin (1-16:1, 2-16:1, 3-16:1, 4-16:1) + 1-acylglycerophosphocholine (16:1)  (mitochondrial membrane)
   Genes: YPR140W [Komagataella_pastoris@Seq_879]
   Evidence: PMID 22345606

137. MLCL (2-16:1, 3-16:1, 4-16:1):PC (1-18:0, 2-16:1) acyltransferase, mitochondrial membrane, EC 2.3.1.23
   monolysocardiolipin (2-16:1, 3-16:1, 4-16:1) + phosphatidylcholine (1-18:0, 2-16:1) <=> cardiolipin (1-16:1, 2-16:1, 3-16:1, 4-16:1) + 1-acylglycerophosphocholine (18:0)  (mitochondrial membrane)
   Genes: YPR140W [Komagataella_pastoris@Seq_879]
   Evidence: PMID 22345606

138. MLCL (2-16:1, 3-16:1, 4-16:1):PC (1-18:1, 2-16:1) acyltransferase, mitochondrial membrane, EC 2.3.1.23
   monolysocardiolipin (2-16:1, 3-16:1, 4-16:1) + phosphatidylcholine (1-18:1, 2-16:1) <=> cardiolipin (1-16:1, 2-16:1, 3-16:1, 4-16:1) + 1-acylglycerophosphocholine (18:1)  (mitochondrial membrane)
   Genes: YPR140W [Komagataella_pastoris@Seq_879]
   Evidence: PMID 22345606

139. MLCL (1-16:1, 2-16:1, 4-16:1):PC (1-16:1, 2-16:1) acyltransferase, mitochondrial membrane, EC 2.3.1.23
   monolysocardiolipin (1-16:1, 2-16:1, 4-16:1) + phosphatidylcholine (1-16:1, 2-16:1) <=> cardiolipin (1-16:1, 2-16:1, 3-16:1, 4-16:1) + 1-acylglycerophosphocholine (16:1)  (mitochondrial membrane)
   Genes: YPR140W [Komagataella_pastoris@Seq_879]
   Evidence: PMID 22345606

140. MLCL (1-16:1, 2-16:1, 4-16:1):PC (1-18:0, 2-16:1) acyltransferase, mitochondrial membrane, EC 2.3.1.23
   monolysocardiolipin (1-16:1, 2-16:1, 4-16:1) + phosphatidylcholine (1-18:0, 2-16:1) <=> cardiolipin (1-16:1, 2-16:1, 3-16:1, 4-16:1) + 1-acylglycerophosphocholine (18:0)  (mitochondrial membrane)
   Genes: YPR140W [Komagataella_pastoris@Seq_879]
   Evidence: PMID 22345606

141. MLCL (1-16:1, 2-16:1, 4-16:1):PC (1-18:1, 2-16:1) acyltransferase, mitochondrial membrane, EC 2.3.1.23
   monolysocardiolipin (1-16:1, 2-16:1, 4-16:1) + phosphatidylcholine (1-18:1, 2-16:1) <=> cardiolipin (1-16:1, 2-16:1, 3-16:1, 4-16:1) + 1-acylglycerophosphocholine (18:1)  (mitochondrial membrane)
   Genes: YPR140W [Komagataella_pastoris@Seq_879]
   Evidence: PMID 22345606

142. MLCL (2-16:1, 3-16:0, 4-16:1):PC (1-18:1, 2-16:1) acyltransferase, mitochondrial membrane, EC 2.3.1.23
   monolysocardiolipin (2-16:1, 3-16:0, 4-16:1) + phosphatidylcholine (1-18:1, 2-16:1) <=> cardiolipin (1-16:1, 2-16:1, 3-16:0, 4-16:1) + 1-acylglycerophosphocholine (18:1)  (mitochondrial membrane)
   Genes: YPR140W [Komagataella_pastoris@Seq_879]
   Evidence: PMID 22345606

143. MLCL (2-16:1, 3-16:0, 4-16:1):PC (1-16:1, 2-16:1) acyltransferase, mitochondrial membrane, EC 2.3.1.23
   monolysocardiolipin (2-16:1, 3-16:0, 4-16:1) + phosphatidylcholine (1-16:1, 2-16:1) <=> cardiolipin (1-16:1, 2-16:1, 3-16:0, 4-16:1) + 1-acylglycerophosphocholine (16:1)  (mitochondrial membrane)
   Genes: YPR140W [Komagataella_pastoris@Seq_879]
   Evidence: PMID 22345606

144. MLCL (2-16:1, 3-16:0, 4-16:1):PC (1-18:0, 2-16:1) acyltransferase, mitochondrial membrane, EC 2.3.1.23
   monolysocardiolipin (2-16:1, 3-16:0, 4-16:1) + phosphatidylcholine (1-18:0, 2-16:1) <=> cardiolipin (1-16:1, 2-16:1, 3-16:0, 4-16:1) + 1-acylglycerophosphocholine (18:0)  (mitochondrial membrane)
   Genes: YPR140W [Komagataella_pastoris@Seq_879]
   Evidence: PMID 22345606

145. MLCL (2-16:1, 3-16:0, 4-16:1):PC (1-18:0, 2-18:1) acyltransferase, mitochondrial membrane, EC 2.3.1.23
   monolysocardiolipin (2-16:1, 3-16:0, 4-16:1) + phosphatidylcholine (1-18:0, 2-18:1) <=> cardiolipin (1-18:1, 2-16:1, 3-16:0, 4-16:1) + 1-acylglycerophosphocholine (18:0)  (mitochondrial membrane)
   Genes: YPR140W [Komagataella_pastoris@Seq_879]
   Evidence: PMID 22345606

146. CL (1-18:1, 2-16:1, 3-16:0, 4-16:1) phospholipase (3-position), mitochondrial membrane, EC 3.5.1.-
   H2O + cardiolipin (1-18:1, 2-16:1, 3-16:0, 4-16:1) => H+ + palmitate + monolysocardiolipin (1-18:1, 2-16:1, 4-16:1)  (mitochondrial membrane)
   Genes: YGR110W [Komagataella_pastoris@Seq_70]
   Evidence: PMID 22345606

147. MLCL (1-18:1, 2-16:1, 4-16:1):PC (1-16:0, 2-16:1) acyltransferase, mitochondrial membrane, EC 2.3.1.23
   monolysocardiolipin (1-18:1, 2-16:1, 4-16:1) + phosphatidylcholine (1-16:0, 2-16:1) <=> cardiolipin (1-18:1, 2-16:1, 3-16:1, 4-16:1) + 1-acylglycerophosphocholine (16:0)  (mitochondrial membrane)
   Genes: YPR140W [Komagataella_pastoris@Seq_879]
   Evidence: PMID 22345606

148. MLCL (2-16:1, 3-16:1, 4-16:1):PC (1-16:0, 2-18:1) acyltransferase, mitochondrial membrane, EC 2.3.1.23
   monolysocardiolipin (2-16:1, 3-16:1, 4-16:1) + phosphatidylcholine (1-16:0, 2-18:1) <=> cardiolipin (1-18:1, 2-16:1, 3-16:1, 4-16:1) + 1-acylglycerophosphocholine (16:0)  (mitochondrial membrane)
   Genes: YPR140W [Komagataella_pastoris@Seq_879]
   Evidence: PMID 22345606

149. MLCL (2-16:1, 3-16:1, 4-16:1):PC (1-16:1, 2-18:1) acyltransferase, mitochondrial membrane, EC 2.3.1.23
   monolysocardiolipin (2-16:1, 3-16:1, 4-16:1) + phosphatidylcholine (1-16:1, 2-18:1) <=> cardiolipin (1-18:1, 2-16:1, 3-16:1, 4-16:1) + 1-acylglycerophosphocholine (16:1)  (mitochondrial membrane)
   Genes: YPR140W [Komagataella_pastoris@Seq_879]
   Evidence: PMID 22345606

150. MLCL (2-16:1, 3-16:1, 4-16:1):PC (1-18:0, 2-18:1) acyltransferase, mitochondrial membrane, EC 2.3.1.23
   monolysocardiolipin (2-16:1, 3-16:1, 4-16:1) + phosphatidylcholine (1-18:0, 2-18:1) <=> cardiolipin (1-18:1, 2-16:1, 3-16:1, 4-16:1) + 1-acylglycerophosphocholine (18:0)  (mitochondrial membrane)
   Genes: YPR140W [Komagataella_pastoris@Seq_879]
   Evidence: PMID 22345606

151. MLCL (2-16:1, 3-16:1, 4-16:1):PC (1-18:1, 2-18:1) acyltransferase, mitochondrial membrane, EC 2.3.1.23
   monolysocardiolipin (2-16:1, 3-16:1, 4-16:1) + phosphatidylcholine (1-18:1, 2-18:1) <=> cardiolipin (1-18:1, 2-16:1, 3-16:1, 4-16:1) + 1-acylglycerophosphocholine (18:1)  (mitochondrial membrane)
   Genes: YPR140W [Komagataella_pastoris@Seq_879]
   Evidence: PMID 22345606

152. MLCL (1-18:1, 2-16:1, 4-16:1):PC (1-16:1, 2-16:1) acyltransferase, mitochondrial membrane, EC 2.3.1.23
   monolysocardiolipin (1-18:1, 2-16:1, 4-16:1) + phosphatidylcholine (1-16:1, 2-16:1) <=> cardiolipin (1-18:1, 2-16:1, 3-16:1, 4-16:1) + 1-acylglycerophosphocholine (16:1)  (mitochondrial membrane)
   Genes: YPR140W [Komagataella_pastoris@Seq_879]
   Evidence: PMID 22345606

153. MLCL (1-18:1, 2-16:1, 4-16:1):PC (1-18:0, 2-16:1) acyltransferase, mitochondrial membrane, EC 2.3.1.23
   monolysocardiolipin (1-18:1, 2-16:1, 4-16:1) + phosphatidylcholine (1-18:0, 2-16:1) <=> cardiolipin (1-18:1, 2-16:1, 3-16:1, 4-16:1) + 1-acylglycerophosphocholine (18:0)  (mitochondrial membrane)
   Genes: YPR140W [Komagataella_pastoris@Seq_879]
   Evidence: PMID 22345606

154. MLCL (1-18:1, 2-16:1, 4-16:1):PC (1-18:1, 2-16:1) acyltransferase, mitochondrial membrane, EC 2.3.1.23
   monolysocardiolipin (1-18:1, 2-16:1, 4-16:1) + phosphatidylcholine (1-18:1, 2-16:1) <=> cardiolipin (1-18:1, 2-16:1, 3-16:1, 4-16:1) + 1-acylglycerophosphocholine (18:1)  (mitochondrial membrane)
   Genes: YPR140W [Komagataella_pastoris@Seq_879]
   Evidence: PMID 22345606

155. MLCL (2-16:1, 3-16:0, 4-16:1):PC (1-18:1, 2-18:1) acyltransferase, mitochondrial membrane, EC 2.3.1.23
   monolysocardiolipin (2-16:1, 3-16:0, 4-16:1) + phosphatidylcholine (1-18:1, 2-18:1) <=> cardiolipin (1-18:1, 2-16:1, 3-16:0, 4-16:1) + 1-acylglycerophosphocholine (18:1)  (mitochondrial membrane)
   Genes: YPR140W [Komagataella_pastoris@Seq_879]
   Evidence: PMID 22345606

156. MLCL (2-16:1, 3-16:0, 4-16:1):PC (1-16:0, 2-18:1) acyltransferase, mitochondrial membrane, EC 2.3.1.23
   monolysocardiolipin (2-16:1, 3-16:0, 4-16:1) + phosphatidylcholine (1-16:0, 2-18:1) <=> cardiolipin (1-18:1, 2-16:1, 3-16:0, 4-16:1) + 1-acylglycerophosphocholine (16:0)  (mitochondrial membrane)
   Genes: YPR140W [Komagataella_pastoris@Seq_879]
   Evidence: PMID 22345606

157. MLCL (2-16:1, 3-16:0, 4-16:1):PC (1-16:1, 2-18:1) acyltransferase, mitochondrial membrane, EC 2.3.1.23
   monolysocardiolipin (2-16:1, 3-16:0, 4-16:1) + phosphatidylcholine (1-16:1, 2-18:1) <=> cardiolipin (1-18:1, 2-16:1, 3-16:0, 4-16:1) + 1-acylglycerophosphocholine (16:1)  (mitochondrial membrane)
   Genes: YPR140W [Komagataella_pastoris@Seq_879]
   Evidence: PMID 22345606

158. MLCL (2-16:1, 3-18:0, 4-16:1):PC (1-16:1, 2-16:1) acyltransferase, mitochondrial membrane, EC 2.3.1.23
   monolysocardiolipin (2-16:1, 3-18:0, 4-16:1) + phosphatidylcholine (1-16:1, 2-16:1) <=> cardiolipin (1-16:1, 2-16:1, 3-18:0, 4-16:1) + 1-acylglycerophosphocholine (16:1)  (mitochondrial membrane)
   Genes: YPR140W [Komagataella_pastoris@Seq_879]
   Evidence: PMID 22345606

159. CL (1-16:1, 2-16:1, 3-18:0, 4-16:1) phospholipase (3-position), mitochondrial membrane, EC 3.5.1.-
   H2O + cardiolipin (1-16:1, 2-16:1, 3-18:0, 4-16:1) => H+ + stearate + monolysocardiolipin (1-16:1, 2-16:1, 4-16:1)  (mitochondrial membrane)
   Genes: YGR110W [Komagataella_pastoris@Seq_70]
   Evidence: PMID 22345606

160. MLCL (1-16:1, 2-16:1, 4-16:1):PC (1-16:0, 2-18:1) acyltransferase, mitochondrial membrane, EC 2.3.1.23
   monolysocardiolipin (1-16:1, 2-16:1, 4-16:1) + phosphatidylcholine (1-16:0, 2-18:1) <=> cardiolipin (1-16:1, 2-16:1, 3-18:1, 4-16:1) + 1-acylglycerophosphocholine (16:0)  (mitochondrial membrane)
   Genes: YPR140W [Komagataella_pastoris@Seq_879]
   Evidence: PMID 22345606

161. MLCL (2-16:1, 3-18:1, 4-16:1):PC (1-16:0, 2-16:1) acyltransferase, mitochondrial membrane, EC 2.3.1.23
   monolysocardiolipin (2-16:1, 3-18:1, 4-16:1) + phosphatidylcholine (1-16:0, 2-16:1) <=> cardiolipin (1-16:1, 2-16:1, 3-18:1, 4-16:1) + 1-acylglycerophosphocholine (16:0)  (mitochondrial membrane)
   Genes: YPR140W [Komagataella_pastoris@Seq_879]
   Evidence: PMID 22345606

162. MLCL (2-16:1, 3-18:1, 4-16:1):PC (1-16:1, 2-16:1) acyltransferase, mitochondrial membrane, EC 2.3.1.23
   monolysocardiolipin (2-16:1, 3-18:1, 4-16:1) + phosphatidylcholine (1-16:1, 2-16:1) <=> cardiolipin (1-16:1, 2-16:1, 3-18:1, 4-16:1) + 1-acylglycerophosphocholine (16:1)  (mitochondrial membrane)
   Genes: YPR140W [Komagataella_pastoris@Seq_879]
   Evidence: PMID 22345606

163. MLCL (2-16:1, 3-18:1, 4-16:1):PC (1-18:0, 2-16:1) acyltransferase, mitochondrial membrane, EC 2.3.1.23
   monolysocardiolipin (2-16:1, 3-18:1, 4-16:1) + phosphatidylcholine (1-18:0, 2-16:1) <=> cardiolipin (1-16:1, 2-16:1, 3-18:1, 4-16:1) + 1-acylglycerophosphocholine (18:0)  (mitochondrial membrane)
   Genes: YPR140W [Komagataella_pastoris@Seq_879]
   Evidence: PMID 22345606

164. MLCL (2-16:1, 3-18:1, 4-16:1):PC (1-18:1, 2-16:1) acyltransferase, mitochondrial membrane, EC 2.3.1.23
   monolysocardiolipin (2-16:1, 3-18:1, 4-16:1) + phosphatidylcholine (1-18:1, 2-16:1) <=> cardiolipin (1-16:1, 2-16:1, 3-18:1, 4-16:1) + 1-acylglycerophosphocholine (18:1)  (mitochondrial membrane)
   Genes: YPR140W [Komagataella_pastoris@Seq_879]
   Evidence: PMID 22345606

165. MLCL (1-16:1, 2-16:1, 4-16:1):PC (1-16:1, 2-18:1) acyltransferase, mitochondrial membrane, EC 2.3.1.23
   monolysocardiolipin (1-16:1, 2-16:1, 4-16:1) + phosphatidylcholine (1-16:1, 2-18:1) <=> cardiolipin (1-16:1, 2-16:1, 3-18:1, 4-16:1) + 1-acylglycerophosphocholine (16:1)  (mitochondrial membrane)
   Genes: YPR140W [Komagataella_pastoris@Seq_879]
   Evidence: PMID 22345606

166. MLCL (1-16:1, 2-16:1, 4-16:1):PC (1-18:0, 2-18:1) acyltransferase, mitochondrial membrane, EC 2.3.1.23
   monolysocardiolipin (1-16:1, 2-16:1, 4-16:1) + phosphatidylcholine (1-18:0, 2-18:1) <=> cardiolipin (1-16:1, 2-16:1, 3-18:1, 4-16:1) + 1-acylglycerophosphocholine (18:0)  (mitochondrial membrane)
   Genes: YPR140W [Komagataella_pastoris@Seq_879]
   Evidence: PMID 22345606

167. MLCL (1-16:1, 2-16:1, 4-16:1):PC (1-18:1, 2-18:1) acyltransferase, mitochondrial membrane, EC 2.3.1.23
   monolysocardiolipin (1-16:1, 2-16:1, 4-16:1) + phosphatidylcholine (1-18:1, 2-18:1) <=> cardiolipin (1-16:1, 2-16:1, 3-18:1, 4-16:1) + 1-acylglycerophosphocholine (18:1)  (mitochondrial membrane)
   Genes: YPR140W [Komagataella_pastoris@Seq_879]
   Evidence: PMID 22345606

168. MLCL (2-16:1, 3-18:0, 4-16:1):PC (1-18:1, 2-16:1) acyltransferase, mitochondrial membrane, EC 2.3.1.23
   monolysocardiolipin (2-16:1, 3-18:0, 4-16:1) + phosphatidylcholine (1-18:1, 2-16:1) <=> cardiolipin (1-16:1, 2-16:1, 3-18:0, 4-16:1) + 1-acylglycerophosphocholine (18:1)  (mitochondrial membrane)
   Genes: YPR140W [Komagataella_pastoris@Seq_879]
   Evidence: PMID 22345606

169. MLCL (2-16:1, 3-18:0, 4-16:1):PC (1-16:0, 2-16:1) acyltransferase, mitochondrial membrane, EC 2.3.1.23
   monolysocardiolipin (2-16:1, 3-18:0, 4-16:1) + phosphatidylcholine (1-16:0, 2-16:1) <=> cardiolipin (1-16:1, 2-16:1, 3-18:0, 4-16:1) + 1-acylglycerophosphocholine (16:0)  (mitochondrial membrane)
   Genes: YPR140W [Komagataella_pastoris@Seq_879]
   Evidence: PMID 22345606

170. MLCL (2-16:1, 3-18:0, 4-16:1):PC (1-18:0, 2-16:1) acyltransferase, mitochondrial membrane, EC 2.3.1.23
   monolysocardiolipin (2-16:1, 3-18:0, 4-16:1) + phosphatidylcholine (1-18:0, 2-16:1) <=> cardiolipin (1-16:1, 2-16:1, 3-18:0, 4-16:1) + 1-acylglycerophosphocholine (18:0)  (mitochondrial membrane)
   Genes: YPR140W [Komagataella_pastoris@Seq_879]
   Evidence: PMID 22345606

171. MLCL (2-16:1, 3-18:0, 4-16:1):PC (1-18:0, 2-18:1) acyltransferase, mitochondrial membrane, EC 2.3.1.23
   monolysocardiolipin (2-16:1, 3-18:0, 4-16:1) + phosphatidylcholine (1-18:0, 2-18:1) <=> cardiolipin (1-18:1, 2-16:1, 3-18:0, 4-16:1) + 1-acylglycerophosphocholine (18:0)  (mitochondrial membrane)
   Genes: YPR140W [Komagataella_pastoris@Seq_879]
   Evidence: PMID 22345606

172. CL (1-18:1, 2-16:1, 3-18:0, 4-16:1) phospholipase (3-position), mitochondrial membrane, EC 3.5.1.-
   H2O + cardiolipin (1-18:1, 2-16:1, 3-18:0, 4-16:1) => H+ + stearate + monolysocardiolipin (1-18:1, 2-16:1, 4-16:1)  (mitochondrial membrane)
   Genes: YGR110W [Komagataella_pastoris@Seq_70]
   Evidence: PMID 22345606

173. MLCL (1-18:1, 2-16:1, 4-16:1):PC (1-16:0, 2-18:1) acyltransferase, mitochondrial membrane, EC 2.3.1.23
   monolysocardiolipin (1-18:1, 2-16:1, 4-16:1) + phosphatidylcholine (1-16:0, 2-18:1) <=> cardiolipin (1-18:1, 2-16:1, 3-18:1, 4-16:1) + 1-acylglycerophosphocholine (16:0)  (mitochondrial membrane)
   Genes: YPR140W [Komagataella_pastoris@Seq_879]
   Evidence: PMID 22345606

174. MLCL (2-16:1, 3-18:1, 4-16:1):PC (1-16:0, 2-18:1) acyltransferase, mitochondrial membrane, EC 2.3.1.23
   monolysocardiolipin (2-16:1, 3-18:1, 4-16:1) + phosphatidylcholine (1-16:0, 2-18:1) <=> cardiolipin (1-18:1, 2-16:1, 3-18:1, 4-16:1) + 1-acylglycerophosphocholine (16:0)  (mitochondrial membrane)
   Genes: YPR140W [Komagataella_pastoris@Seq_879]
   Evidence: PMID 22345606

175. MLCL (2-16:1, 3-18:1, 4-16:1):PC (1-16:1, 2-18:1) acyltransferase, mitochondrial membrane, EC 2.3.1.23
   monolysocardiolipin (2-16:1, 3-18:1, 4-16:1) + phosphatidylcholine (1-16:1, 2-18:1) <=> cardiolipin (1-18:1, 2-16:1, 3-18:1, 4-16:1) + 1-acylglycerophosphocholine (16:1)  (mitochondrial membrane)
   Genes: YPR140W [Komagataella_pastoris@Seq_879]
   Evidence: PMID 22345606

176. MLCL (2-16:1, 3-18:1, 4-16:1):PC (1-18:0, 2-18:1) acyltransferase, mitochondrial membrane, EC 2.3.1.23
   monolysocardiolipin (2-16:1, 3-18:1, 4-16:1) + phosphatidylcholine (1-18:0, 2-18:1) <=> cardiolipin (1-18:1, 2-16:1, 3-18:1, 4-16:1) + 1-acylglycerophosphocholine (18:0)  (mitochondrial membrane)
   Genes: YPR140W [Komagataella_pastoris@Seq_879]
   Evidence: PMID 22345606

177. MLCL (2-16:1, 3-18:1, 4-16:1):PC (1-18:1, 2-18:1) acyltransferase, mitochondrial membrane, EC 2.3.1.23
   monolysocardiolipin (2-16:1, 3-18:1, 4-16:1) + phosphatidylcholine (1-18:1, 2-18:1) <=> cardiolipin (1-18:1, 2-16:1, 3-18:1, 4-16:1) + 1-acylglycerophosphocholine (18:1)  (mitochondrial membrane)
   Genes: YPR140W [Komagataella_pastoris@Seq_879]
   Evidence: PMID 22345606

178. MLCL (1-18:1, 2-16:1, 4-16:1):PC (1-16:1, 2-18:1) acyltransferase, mitochondrial membrane, EC 2.3.1.23
   monolysocardiolipin (1-18:1, 2-16:1, 4-16:1) + phosphatidylcholine (1-16:1, 2-18:1) <=> cardiolipin (1-18:1, 2-16:1, 3-18:1, 4-16:1) + 1-acylglycerophosphocholine (16:1)  (mitochondrial membrane)
   Genes: YPR140W [Komagataella_pastoris@Seq_879]
   Evidence: PMID 22345606

179. MLCL (1-18:1, 2-16:1, 4-16:1):PC (1-18:0, 2-18:1) acyltransferase, mitochondrial membrane, EC 2.3.1.23
   monolysocardiolipin (1-18:1, 2-16:1, 4-16:1) + phosphatidylcholine (1-18:0, 2-18:1) <=> cardiolipin (1-18:1, 2-16:1, 3-18:1, 4-16:1) + 1-acylglycerophosphocholine (18:0)  (mitochondrial membrane)
   Genes: YPR140W [Komagataella_pastoris@Seq_879]
   Evidence: PMID 22345606

180. MLCL (1-18:1, 2-16:1, 4-16:1):PC (1-18:1, 2-18:1) acyltransferase, mitochondrial membrane, EC 2.3.1.23
   monolysocardiolipin (1-18:1, 2-16:1, 4-16:1) + phosphatidylcholine (1-18:1, 2-18:1) <=> cardiolipin (1-18:1, 2-16:1, 3-18:1, 4-16:1) + 1-acylglycerophosphocholine (18:1)  (mitochondrial membrane)
   Genes: YPR140W [Komagataella_pastoris@Seq_879]
   Evidence: PMID 22345606

181. MLCL (2-16:1, 3-18:0, 4-16:1):PC (1-18:1, 2-18:1) acyltransferase, mitochondrial membrane, EC 2.3.1.23
   monolysocardiolipin (2-16:1, 3-18:0, 4-16:1) + phosphatidylcholine (1-18:1, 2-18:1) <=> cardiolipin (1-18:1, 2-16:1, 3-18:0, 4-16:1) + 1-acylglycerophosphocholine (18:1)  (mitochondrial membrane)
   Genes: YPR140W [Komagataella_pastoris@Seq_879]
   Evidence: PMID 22345606

182. MLCL (2-16:1, 3-18:0, 4-16:1):PC (1-16:0, 2-18:1) acyltransferase, mitochondrial membrane, EC 2.3.1.23
   monolysocardiolipin (2-16:1, 3-18:0, 4-16:1) + phosphatidylcholine (1-16:0, 2-18:1) <=> cardiolipin (1-18:1, 2-16:1, 3-18:0, 4-16:1) + 1-acylglycerophosphocholine (16:0)  (mitochondrial membrane)
   Genes: YPR140W [Komagataella_pastoris@Seq_879]
   Evidence: PMID 22345606

183. MLCL (2-16:1, 3-18:0, 4-16:1):PC (1-16:1, 2-18:1) acyltransferase, mitochondrial membrane, EC 2.3.1.23
   monolysocardiolipin (2-16:1, 3-18:0, 4-16:1) + phosphatidylcholine (1-16:1, 2-18:1) <=> cardiolipin (1-18:1, 2-16:1, 3-18:0, 4-16:1) + 1-acylglycerophosphocholine (16:1)  (mitochondrial membrane)
   Genes: YPR140W [Komagataella_pastoris@Seq_879]
   Evidence: PMID 22345606

184. MLCL (2-16:1, 3-16:0, 4-18:1):PC (1-16:1, 2-16:1) acyltransferase, mitochondrial membrane, EC 2.3.1.23
   monolysocardiolipin (2-16:1, 3-16:0, 4-18:1) + phosphatidylcholine (1-16:1, 2-16:1) <=> cardiolipin (1-16:1, 2-16:1, 3-16:0, 4-18:1) + 1-acylglycerophosphocholine (16:1)  (mitochondrial membrane)
   Genes: YPR140W [Komagataella_pastoris@Seq_879]
   Evidence: PMID 22345606

185. CL (1-16:1, 2-16:1, 3-16:0, 4-18:1) phospholipase (3-position), mitochondrial membrane, EC 3.5.1.-
   H2O + cardiolipin (1-16:1, 2-16:1, 3-16:0, 4-18:1) => H+ + palmitate + monolysocardiolipin (1-16:1, 2-16:1, 4-18:1)  (mitochondrial membrane)
   Genes: YGR110W [Komagataella_pastoris@Seq_70]
   Evidence: PMID 22345606

186. MLCL (1-16:1, 2-16:1, 4-18:1):PC (1-16:0, 2-16:1) acyltransferase, mitochondrial membrane, EC 2.3.1.23
   monolysocardiolipin (1-16:1, 2-16:1, 4-18:1) + phosphatidylcholine (1-16:0, 2-16:1) <=> cardiolipin (1-16:1, 2-16:1, 3-16:1, 4-18:1) + 1-acylglycerophosphocholine (16:0)  (mitochondrial membrane)
   Genes: YPR140W [Komagataella_pastoris@Seq_879]
   Evidence: PMID 22345606

187. MLCL (2-16:1, 3-16:1, 4-18:1):PC (1-16:0, 2-16:1) acyltransferase, mitochondrial membrane, EC 2.3.1.23
   monolysocardiolipin (2-16:1, 3-16:1, 4-18:1) + phosphatidylcholine (1-16:0, 2-16:1) <=> cardiolipin (1-16:1, 2-16:1, 3-16:1, 4-18:1) + 1-acylglycerophosphocholine (16:0)  (mitochondrial membrane)
   Genes: YPR140W [Komagataella_pastoris@Seq_879]
   Evidence: PMID 22345606

188. MLCL (2-16:1, 3-16:1, 4-18:1):PC (1-16:1, 2-16:1) acyltransferase, mitochondrial membrane, EC 2.3.1.23
   monolysocardiolipin (2-16:1, 3-16:1, 4-18:1) + phosphatidylcholine (1-16:1, 2-16:1) <=> cardiolipin (1-16:1, 2-16:1, 3-16:1, 4-18:1) + 1-acylglycerophosphocholine (16:1)  (mitochondrial membrane)
   Genes: YPR140W [Komagataella_pastoris@Seq_879]
   Evidence: PMID 22345606

189. MLCL (2-16:1, 3-16:1, 4-18:1):PC (1-18:0, 2-16:1) acyltransferase, mitochondrial membrane, EC 2.3.1.23
   monolysocardiolipin (2-16:1, 3-16:1, 4-18:1) + phosphatidylcholine (1-18:0, 2-16:1) <=> cardiolipin (1-16:1, 2-16:1, 3-16:1, 4-18:1) + 1-acylglycerophosphocholine (18:0)  (mitochondrial membrane)
   Genes: YPR140W [Komagataella_pastoris@Seq_879]
   Evidence: PMID 22345606

190. MLCL (2-16:1, 3-16:1, 4-18:1):PC (1-18:1, 2-16:1) acyltransferase, mitochondrial membrane, EC 2.3.1.23
   monolysocardiolipin (2-16:1, 3-16:1, 4-18:1) + phosphatidylcholine (1-18:1, 2-16:1) <=> cardiolipin (1-16:1, 2-16:1, 3-16:1, 4-18:1) + 1-acylglycerophosphocholine (18:1)  (mitochondrial membrane)
   Genes: YPR140W [Komagataella_pastoris@Seq_879]
   Evidence: PMID 22345606

191. MLCL (1-16:1, 2-16:1, 4-18:1):PC (1-16:1, 2-16:1) acyltransferase, mitochondrial membrane, EC 2.3.1.23
   monolysocardiolipin (1-16:1, 2-16:1, 4-18:1) + phosphatidylcholine (1-16:1, 2-16:1) <=> cardiolipin (1-16:1, 2-16:1, 3-16:1, 4-18:1) + 1-acylglycerophosphocholine (16:1)  (mitochondrial membrane)
   Genes: YPR140W [Komagataella_pastoris@Seq_879]
   Evidence: PMID 22345606

192. MLCL (1-16:1, 2-16:1, 4-18:1):PC (1-18:0, 2-16:1) acyltransferase, mitochondrial membrane, EC 2.3.1.23
   monolysocardiolipin (1-16:1, 2-16:1, 4-18:1) + phosphatidylcholine (1-18:0, 2-16:1) <=> cardiolipin (1-16:1, 2-16:1, 3-16:1, 4-18:1) + 1-acylglycerophosphocholine (18:0)  (mitochondrial membrane)
   Genes: YPR140W [Komagataella_pastoris@Seq_879]
   Evidence: PMID 22345606

193. MLCL (1-16:1, 2-16:1, 4-18:1):PC (1-18:1, 2-16:1) acyltransferase, mitochondrial membrane, EC 2.3.1.23
   monolysocardiolipin (1-16:1, 2-16:1, 4-18:1) + phosphatidylcholine (1-18:1, 2-16:1) <=> cardiolipin (1-16:1, 2-16:1, 3-16:1, 4-18:1) + 1-acylglycerophosphocholine (18:1)  (mitochondrial membrane)
   Genes: YPR140W [Komagataella_pastoris@Seq_879]
   Evidence: PMID 22345606

194. MLCL (2-16:1, 3-16:0, 4-18:1):PC (1-18:1, 2-16:1) acyltransferase, mitochondrial membrane, EC 2.3.1.23
   monolysocardiolipin (2-16:1, 3-16:0, 4-18:1) + phosphatidylcholine (1-18:1, 2-16:1) <=> cardiolipin (1-16:1, 2-16:1, 3-16:0, 4-18:1) + 1-acylglycerophosphocholine (18:1)  (mitochondrial membrane)
   Genes: YPR140W [Komagataella_pastoris@Seq_879]
   Evidence: PMID 22345606

195. MLCL (2-16:1, 3-16:0, 4-18:1):PC (1-16:0, 2-16:1) acyltransferase, mitochondrial membrane, EC 2.3.1.23
   monolysocardiolipin (2-16:1, 3-16:0, 4-18:1) + phosphatidylcholine (1-16:0, 2-16:1) <=> cardiolipin (1-16:1, 2-16:1, 3-16:0, 4-18:1) + 1-acylglycerophosphocholine (16:0)  (mitochondrial membrane)
   Genes: YPR140W [Komagataella_pastoris@Seq_879]
   Evidence: PMID 22345606

196. MLCL (2-16:1, 3-16:0, 4-18:1):PC (1-18:0, 2-16:1) acyltransferase, mitochondrial membrane, EC 2.3.1.23
   monolysocardiolipin (2-16:1, 3-16:0, 4-18:1) + phosphatidylcholine (1-18:0, 2-16:1) <=> cardiolipin (1-16:1, 2-16:1, 3-16:0, 4-18:1) + 1-acylglycerophosphocholine (18:0)  (mitochondrial membrane)
   Genes: YPR140W [Komagataella_pastoris@Seq_879]
   Evidence: PMID 22345606

197. MLCL (2-16:1, 3-16:0, 4-18:1):PC (1-18:0, 2-18:1) acyltransferase, mitochondrial membrane, EC 2.3.1.23
   monolysocardiolipin (2-16:1, 3-16:0, 4-18:1) + phosphatidylcholine (1-18:0, 2-18:1) <=> cardiolipin (1-18:1, 2-16:1, 3-16:0, 4-18:1) + 1-acylglycerophosphocholine (18:0)  (mitochondrial membrane)
   Genes: YPR140W [Komagataella_pastoris@Seq_879]
   Evidence: PMID 22345606

198. CL (1-18:1, 2-16:1, 3-16:0, 4-18:1) phospholipase (3-position), mitochondrial membrane, EC 3.5.1.-
   H2O + cardiolipin (1-18:1, 2-16:1, 3-16:0, 4-18:1) => H+ + palmitate + monolysocardiolipin (1-18:1, 2-16:1, 4-18:1)  (mitochondrial membrane)
   Genes: YGR110W [Komagataella_pastoris@Seq_70]
   Evidence: PMID 22345606

199. MLCL (1-18:1, 2-16:1, 4-18:1):PC (1-16:0, 2-16:1) acyltransferase, mitochondrial membrane, EC 2.3.1.23
   monolysocardiolipin (1-18:1, 2-16:1, 4-18:1) + phosphatidylcholine (1-16:0, 2-16:1) <=> cardiolipin (1-18:1, 2-16:1, 3-16:1, 4-18:1) + 1-acylglycerophosphocholine (16:0)  (mitochondrial membrane)
   Genes: YPR140W [Komagataella_pastoris@Seq_879]
   Evidence: PMID 22345606

200. MLCL (2-16:1, 3-16:1, 4-18:1):PC (1-16:0, 2-18:1) acyltransferase, mitochondrial membrane, EC 2.3.1.23
   monolysocardiolipin (2-16:1, 3-16:1, 4-18:1) + phosphatidylcholine (1-16:0, 2-18:1) <=> cardiolipin (1-18:1, 2-16:1, 3-16:1, 4-18:1) + 1-acylglycerophosphocholine (16:0)  (mitochondrial membrane)
   Genes: YPR140W [Komagataella_pastoris@Seq_879]
   Evidence: PMID 22345606

201. MLCL (2-16:1, 3-16:1, 4-18:1):PC (1-16:1, 2-18:1) acyltransferase, mitochondrial membrane, EC 2.3.1.23
   monolysocardiolipin (2-16:1, 3-16:1, 4-18:1) + phosphatidylcholine (1-16:1, 2-18:1) <=> cardiolipin (1-18:1, 2-16:1, 3-16:1, 4-18:1) + 1-acylglycerophosphocholine (16:1)  (mitochondrial membrane)
   Genes: YPR140W [Komagataella_pastoris@Seq_879]
   Evidence: PMID 22345606

202. MLCL (2-16:1, 3-16:1, 4-18:1):PC (1-18:0, 2-18:1) acyltransferase, mitochondrial membrane, EC 2.3.1.23
   monolysocardiolipin (2-16:1, 3-16:1, 4-18:1) + phosphatidylcholine (1-18:0, 2-18:1) <=> cardiolipin (1-18:1, 2-16:1, 3-16:1, 4-18:1) + 1-acylglycerophosphocholine (18:0)  (mitochondrial membrane)
   Genes: YPR140W [Komagataella_pastoris@Seq_879]
   Evidence: PMID 22345606

203. MLCL (2-16:1, 3-16:1, 4-18:1):PC (1-18:1, 2-18:1) acyltransferase, mitochondrial membrane, EC 2.3.1.23
   monolysocardiolipin (2-16:1, 3-16:1, 4-18:1) + phosphatidylcholine (1-18:1, 2-18:1) <=> cardiolipin (1-18:1, 2-16:1, 3-16:1, 4-18:1) + 1-acylglycerophosphocholine (18:1)  (mitochondrial membrane)
   Genes: YPR140W [Komagataella_pastoris@Seq_879]
   Evidence: PMID 22345606

204. MLCL (1-18:1, 2-16:1, 4-18:1):PC (1-16:1, 2-16:1) acyltransferase, mitochondrial membrane, EC 2.3.1.23
   monolysocardiolipin (1-18:1, 2-16:1, 4-18:1) + phosphatidylcholine (1-16:1, 2-16:1) <=> cardiolipin (1-18:1, 2-16:1, 3-16:1, 4-18:1) + 1-acylglycerophosphocholine (16:1)  (mitochondrial membrane)
   Genes: YPR140W [Komagataella_pastoris@Seq_879]
   Evidence: PMID 22345606

205. MLCL (1-18:1, 2-16:1, 4-18:1):PC (1-18:0, 2-16:1) acyltransferase, mitochondrial membrane, EC 2.3.1.23
   monolysocardiolipin (1-18:1, 2-16:1, 4-18:1) + phosphatidylcholine (1-18:0, 2-16:1) <=> cardiolipin (1-18:1, 2-16:1, 3-16:1, 4-18:1) + 1-acylglycerophosphocholine (18:0)  (mitochondrial membrane)
   Genes: YPR140W [Komagataella_pastoris@Seq_879]
   Evidence: PMID 22345606

206. MLCL (1-18:1, 2-16:1, 4-18:1):PC (1-18:1, 2-16:1) acyltransferase, mitochondrial membrane, EC 2.3.1.23
   monolysocardiolipin (1-18:1, 2-16:1, 4-18:1) + phosphatidylcholine (1-18:1, 2-16:1) <=> cardiolipin (1-18:1, 2-16:1, 3-16:1, 4-18:1) + 1-acylglycerophosphocholine (18:1)  (mitochondrial membrane)
   Genes: YPR140W [Komagataella_pastoris@Seq_879]
   Evidence: PMID 22345606

207. MLCL (2-16:1, 3-16:0, 4-18:1):PC (1-18:1, 2-18:1) acyltransferase, mitochondrial membrane, EC 2.3.1.23
   monolysocardiolipin (2-16:1, 3-16:0, 4-18:1) + phosphatidylcholine (1-18:1, 2-18:1) <=> cardiolipin (1-18:1, 2-16:1, 3-16:0, 4-18:1) + 1-acylglycerophosphocholine (18:1)  (mitochondrial membrane)
   Genes: YPR140W [Komagataella_pastoris@Seq_879]
   Evidence: PMID 22345606

208. MLCL (2-16:1, 3-16:0, 4-18:1):PC (1-16:0, 2-18:1) acyltransferase, mitochondrial membrane, EC 2.3.1.23
   monolysocardiolipin (2-16:1, 3-16:0, 4-18:1) + phosphatidylcholine (1-16:0, 2-18:1) <=> cardiolipin (1-18:1, 2-16:1, 3-16:0, 4-18:1) + 1-acylglycerophosphocholine (16:0)  (mitochondrial membrane)
   Genes: YPR140W [Komagataella_pastoris@Seq_879]
   Evidence: PMID 22345606

209. MLCL (2-16:1, 3-16:0, 4-18:1):PC (1-16:1, 2-18:1) acyltransferase, mitochondrial membrane, EC 2.3.1.23
   monolysocardiolipin (2-16:1, 3-16:0, 4-18:1) + phosphatidylcholine (1-16:1, 2-18:1) <=> cardiolipin (1-18:1, 2-16:1, 3-16:0, 4-18:1) + 1-acylglycerophosphocholine (16:1)  (mitochondrial membrane)
   Genes: YPR140W [Komagataella_pastoris@Seq_879]
   Evidence: PMID 22345606

210. MLCL (2-18:1, 3-16:0, 4-16:1):PC (1-16:1, 2-16:1) acyltransferase, mitochondrial membrane, EC 2.3.1.23
   monolysocardiolipin (2-18:1, 3-16:0, 4-16:1) + phosphatidylcholine (1-16:1, 2-16:1) <=> cardiolipin (1-16:1, 2-18:1, 3-16:0, 4-16:1) + 1-acylglycerophosphocholine (16:1)  (mitochondrial membrane)
   Genes: YPR140W [Komagataella_pastoris@Seq_879]
   Evidence: PMID 22345606

211. CL (1-16:1, 2-18:1, 3-16:0, 4-16:1) phospholipase (3-position), mitochondrial membrane, EC 3.5.1.-
   H2O + cardiolipin (1-16:1, 2-18:1, 3-16:0, 4-16:1) => H+ + palmitate + monolysocardiolipin (1-16:1, 2-18:1, 4-16:1)  (mitochondrial membrane)
   Genes: YGR110W [Komagataella_pastoris@Seq_70]
   Evidence: PMID 22345606

212. MLCL (1-16:1, 2-18:1, 4-16:1):PC (1-16:0, 2-16:1) acyltransferase, mitochondrial membrane, EC 2.3.1.23
   monolysocardiolipin (1-16:1, 2-18:1, 4-16:1) + phosphatidylcholine (1-16:0, 2-16:1) <=> cardiolipin (1-16:1, 2-18:1, 3-16:1, 4-16:1) + 1-acylglycerophosphocholine (16:0)  (mitochondrial membrane)
   Genes: YPR140W [Komagataella_pastoris@Seq_879]
   Evidence: PMID 22345606

213. MLCL (2-18:1, 3-16:1, 4-16:1):PC (1-16:0, 2-16:1) acyltransferase, mitochondrial membrane, EC 2.3.1.23
   monolysocardiolipin (2-18:1, 3-16:1, 4-16:1) + phosphatidylcholine (1-16:0, 2-16:1) <=> cardiolipin (1-16:1, 2-18:1, 3-16:1, 4-16:1) + 1-acylglycerophosphocholine (16:0)  (mitochondrial membrane)
   Genes: YPR140W [Komagataella_pastoris@Seq_879]
   Evidence: PMID 22345606

214. MLCL (2-18:1, 3-16:1, 4-16:1):PC (1-16:1, 2-16:1) acyltransferase, mitochondrial membrane, EC 2.3.1.23
   monolysocardiolipin (2-18:1, 3-16:1, 4-16:1) + phosphatidylcholine (1-16:1, 2-16:1) <=> cardiolipin (1-16:1, 2-18:1, 3-16:1, 4-16:1) + 1-acylglycerophosphocholine (16:1)  (mitochondrial membrane)
   Genes: YPR140W [Komagataella_pastoris@Seq_879]
   Evidence: PMID 22345606

215. MLCL (2-18:1, 3-16:1, 4-16:1):PC (1-18:0, 2-16:1) acyltransferase, mitochondrial membrane, EC 2.3.1.23
   monolysocardiolipin (2-18:1, 3-16:1, 4-16:1) + phosphatidylcholine (1-18:0, 2-16:1) <=> cardiolipin (1-16:1, 2-18:1, 3-16:1, 4-16:1) + 1-acylglycerophosphocholine (18:0)  (mitochondrial membrane)
   Genes: YPR140W [Komagataella_pastoris@Seq_879]
   Evidence: PMID 22345606

216. MLCL (2-18:1, 3-16:1, 4-16:1):PC (1-18:1, 2-16:1) acyltransferase, mitochondrial membrane, EC 2.3.1.23
   monolysocardiolipin (2-18:1, 3-16:1, 4-16:1) + phosphatidylcholine (1-18:1, 2-16:1) <=> cardiolipin (1-16:1, 2-18:1, 3-16:1, 4-16:1) + 1-acylglycerophosphocholine (18:1)  (mitochondrial membrane)
   Genes: YPR140W [Komagataella_pastoris@Seq_879]
   Evidence: PMID 22345606

217. MLCL (1-16:1, 2-18:1, 4-16:1):PC (1-16:1, 2-16:1) acyltransferase, mitochondrial membrane, EC 2.3.1.23
   monolysocardiolipin (1-16:1, 2-18:1, 4-16:1) + phosphatidylcholine (1-16:1, 2-16:1) <=> cardiolipin (1-16:1, 2-18:1, 3-16:1, 4-16:1) + 1-acylglycerophosphocholine (16:1)  (mitochondrial membrane)
   Genes: YPR140W [Komagataella_pastoris@Seq_879]
   Evidence: PMID 22345606

218. MLCL (1-16:1, 2-18:1, 4-16:1):PC (1-18:0, 2-16:1) acyltransferase, mitochondrial membrane, EC 2.3.1.23
   monolysocardiolipin (1-16:1, 2-18:1, 4-16:1) + phosphatidylcholine (1-18:0, 2-16:1) <=> cardiolipin (1-16:1, 2-18:1, 3-16:1, 4-16:1) + 1-acylglycerophosphocholine (18:0)  (mitochondrial membrane)
   Genes: YPR140W [Komagataella_pastoris@Seq_879]
   Evidence: PMID 22345606

219. MLCL (1-16:1, 2-18:1, 4-16:1):PC (1-18:1, 2-16:1) acyltransferase, mitochondrial membrane, EC 2.3.1.23
   monolysocardiolipin (1-16:1, 2-18:1, 4-16:1) + phosphatidylcholine (1-18:1, 2-16:1) <=> cardiolipin (1-16:1, 2-18:1, 3-16:1, 4-16:1) + 1-acylglycerophosphocholine (18:1)  (mitochondrial membrane)
   Genes: YPR140W [Komagataella_pastoris@Seq_879]
   Evidence: PMID 22345606

220. MLCL (2-18:1, 3-16:0, 4-16:1):PC (1-18:1, 2-16:1) acyltransferase, mitochondrial membrane, EC 2.3.1.23
   monolysocardiolipin (2-18:1, 3-16:0, 4-16:1) + phosphatidylcholine (1-18:1, 2-16:1) <=> cardiolipin (1-16:1, 2-18:1, 3-16:0, 4-16:1) + 1-acylglycerophosphocholine (18:1)  (mitochondrial membrane)
   Genes: YPR140W [Komagataella_pastoris@Seq_879]
   Evidence: PMID 22345606

221. MLCL (2-18:1, 3-16:0, 4-16:1):PC (1-16:0, 2-16:1) acyltransferase, mitochondrial membrane, EC 2.3.1.23
   monolysocardiolipin (2-18:1, 3-16:0, 4-16:1) + phosphatidylcholine (1-16:0, 2-16:1) <=> cardiolipin (1-16:1, 2-18:1, 3-16:0, 4-16:1) + 1-acylglycerophosphocholine (16:0)  (mitochondrial membrane)
   Genes: YPR140W [Komagataella_pastoris@Seq_879]
   Evidence: PMID 22345606

Subsystem: Glycerophospholipid metabolism